Ac/N-end rule pathway in an organism or community that the file does not name
Subsystem of Generated from BioCyc Pathway/Genome Database (bernardnguyen/RetSynth), a genome-scale metabolic model of an organism or community that the file does not name. It holds 18 reactions and 10 genes.

- an N-terminal-L-methionyl-L-alanyl-[protein] + H2O → an N-terminal L-alanyl-[protein] + L-methionine in the CCO-CYTOSOL. RXN-17873 (EC 3.4.11.18), encoded by (HS03371) or (HS08982).
- acetyl-CoA + an N-terminal L-alanyl-[protein] → an N-terminal Nalpha-acetyl-L-alanyl-[protein] + coenzyme A + H+ in the CCO-CYTOSOL. RXN-17860, encoded by HS09025 and HS02336.
- an N-terminal-L-methionyl-L-aspartyl-[protein] + acetyl-CoA → an N-terminal-Nalpha-acetyl-L-methionyl-L-aspartyl-[protein] + coenzyme A + H+ in the CCO-CYTOSOL. RXN-17852, encoded by HS12737 and HS10662.
- an N-terminal-L-methionyl-L-seryl-[protein] + H2O → an N-terminal L-seryl-[protein] + L-methionine in the CCO-CYTOSOL. RXN-17876 (EC 3.4.11.18), encoded by (HS03371) or (HS08982).
- acetyl-CoA + an N-terminal L-seryl-[protein] → an N-terminal Nalpha-acetyl-L-seryl-[protein] + coenzyme A + H+ in the CCO-CYTOSOL. RXN-17863, encoded by HS09025 and HS02336.
- an N-terminal-L-methionyl-L-isoleucyl-[protein] + acetyl-CoA → an N-terminal Nalpha-acetyl-L-methionyl-L-isoleucyl-[protein] + coenzyme A + H+ in the CCO-CYTOSOL. RXN-17855, encoded by G66-33018 and HS13557 and HS13809.
- acetyl-CoA + an N-terminal-L-methionyl-L-tyrosyl-[protein] → an N-terminal Nalpha-acetyl-L-methionyl-L-tyrosyl-[protein] + coenzyme A + H+ in the CCO-CYTOSOL. RXN-17858, encoded by (HS04505) or (G66-33018 and HS13557 and HS13809).
- an N-terminal-L-methionyl-glycyl-[protein] + H2O → an N-terminal glycyl-[protein] + L-methionine in the CCO-CYTOSOL. RXN-17875 (EC 3.4.11.18), encoded by (HS03371) or (HS08982).
- acetyl-CoA + an N-terminal glycyl-[protein] → an N-terminal Nalpha-acetyl-glycyl-[protein] + coenzyme A + H+ in the CCO-CYTOSOL. RXN-17862, encoded by HS09025 and HS02336.
- acetyl-CoA + an N-terminal-L-methionyl-L-leucyl-[protein] → an N-terminal Nalpha-acetyl-L-methionyl-L-leucyl-[protein] + coenzyme A + H+ in the CCO-CYTOSOL. RXN-17854, encoded by (HS04505) or (G66-33018 and HS13557 and HS13809).
- an N-terminal-L-methionyl-L-valyl-[protein] + H2O → an N-terminal L-valyl-[protein] + L-methionine in the CCO-CYTOSOL. RXN-17878 (EC 3.4.11.18), encoded by HS03371.
- acetyl-CoA + an N-terminal L-valyl-[protein] → an N-terminal Nalpha-acetyl-L-valyl-[protein] + coenzyme A + H+ in the CCO-CYTOSOL. RXN-17859, encoded by HS09025 and HS02336.
- an N-terminal-L-methionyl-L-tryptophanyl-[protein] + acetyl-CoA → an N-terminal Nalpha-acetyl-L-methionyl-L-tryptophanyl-[protein] + coenzyme A + H+ in the CCO-CYTOSOL. RXN-17857, encoded by G66-33018 and HS13557 and HS13809.
- acetyl-CoA + an N-terminal cysteinyl-[protein] → an N-terminal Nalpha-acetyl-L-cysteinyl-[protein] + coenzyme A + H+ in the CCO-CYTOSOL. RXN-17861, encoded by HS09025 and HS02336.
- an N-terminal-L-methionyl-L-glutamyl-[protein] + acetyl-CoA → an N-terminal Nalpha-acetyl-L-methionyl-L-glutamyl-[protein] + coenzyme A + H+ in the CCO-CYTOSOL. RXN-17853, encoded by HS12737 and HS10662.
- an N-terminal-L-methionyl-L-threonyl-[protein] + H2O → an N-terminal L-threonyl-[protein] + L-methionine in the CCO-CYTOSOL. RXN-17877 (EC 3.4.11.18), encoded by HS03371.
- acetyl-CoA + an N-terminal L-threonyl-[protein] → an N-terminal Nalpha-acetyl-L-threonyl-[protein] + coenzyme A + H+ in the CCO-CYTOSOL. RXN-17864, encoded by HS09025 and HS02336.
- acetyl-CoA + an N-terminal-L-methionyl-L-phenylalanyl-[protein] → an N-terminal Nalpha-acetyl-L-methionyl-L-phenylalanyl-[protein] + coenzyme A + H+ in the CCO-CYTOSOL. RXN-17856, encoded by (HS04505) or (G66-33018 and HS13557 and HS13809).